Peptide metabolism in Lactobacillus plantarum WCFS1
Subsystem of AGORA 1.03 Lactobacillus plantarum WCFS1, a genome-scale metabolic model of Lactobacillus plantarum WCFS1. It holds 18 reactions and 2 genes.

reaction | equation | compartment | EC | gene rule | PMID
Hydrolysis of L-alanyl-L-aspartate | L-alanyl-L-aspartate + H2O <-> L-alanine + L-aspartate(1-) | cytosol | - | 220668.9.peg.1344 or 220668.9.peg.213 | -
Hydrolysis of L-alanyl-L-glutamine | L-alanyl-L-glutamine + H2O <-> L-alanine + L-glutamine | cytosol | - | 220668.9.peg.1344 or 220668.9.peg.213 | -
Hydrolysis of L-alanyl-L-glutamate | L-alanyl-L-glutamate + H2O <-> L-alanine + L-glutamate(1-) | cytosol | - | 220668.9.peg.1344 or 220668.9.peg.213 | -
Hydrolysis of L-alanylglycine | L-alanylglycine + H2O <-> L-alanine + Glycine | cytosol | - | 220668.9.peg.1344 or 220668.9.peg.213 | -
Hydrolysis of L-alanyl-L-histidine | L-alanyl-L-histidine + H2O <-> L-alanine + L-histidine | cytosol | - | 220668.9.peg.1344 or 220668.9.peg.213 | -
Hydrolysis of L-alanyl-L-leucine | L-alanyl-L-leucine + H2O <-> L-alanine + L-leucine | cytosol | - | 220668.9.peg.1344 or 220668.9.peg.213 | -
Hydrolysis of L-alanyl-L-threonine | L-alanyl-L-threonine + H2O <-> L-alanine + L-threonine | cytosol | - | 220668.9.peg.1344 or 220668.9.peg.213 | -
Hydrolysis of L-methionyl-L-alanine | H2O + L-methionyl-L-alanine <-> L-alanine + L-methionine | cytosol | - | 220668.9.peg.1344 or 220668.9.peg.213 | -
Hydrolysis of Glycyl-L-methionine | Glycyl-L-methionine + H2O <-> Glycine + L-methionine | cytosol | - | 220668.9.peg.1344 or 220668.9.peg.213 | -
Hydrolysis of Glycyl-L-asparagine | Glycyl-L-asparagine + H2O <-> L-asparagine + Glycine | cytosol | - | 220668.9.peg.1344 or 220668.9.peg.213 | -
Hydrolysis of Glycyl-L-aspartate | Glycyl-L-aspartate + H2O <-> L-aspartate(1-) + Glycine | cytosol | - | 220668.9.peg.1344 or 220668.9.peg.213 | -
Hydrolysis of Glycyl-L-glutamine | Glycyl-L-glutamine + H2O <-> L-glutamine + Glycine | cytosol | - | 220668.9.peg.1344 or 220668.9.peg.213 | -
Hydrolysis of Glycyl-L-glutamate | Glycyl-L-glutamate + H2O <-> L-glutamate(1-) + Glycine | cytosol | - | 220668.9.peg.1344 or 220668.9.peg.213 | -
Hydrolysis of Glycylleucine | Glycylleucine + H2O <-> Glycine + L-leucine | cytosol | 3.4.11.2 | 220668.9.peg.1344 or 220668.9.peg.213 | -
Hydrolysis of Glycylphenylalanine | Glycylphenylalanine + H2O <-> Glycine + L-phenylalanine | cytosol | 3.4.11.2, 3.4.13 | 220668.9.peg.1344 or 220668.9.peg.213 | -
Hydrolysis of Prolylglycine | Glycylproline + H2O <-> Glycine + L-proline | cytosol | 3.4.13.18 | 220668.9.peg.1344 or 220668.9.peg.213 | -
Hydrolysis of Glycyl-L-tyrosine | Glycyl-L-tyrosine + H2O <-> Glycine + L-tyrosine | cytosol | - | 220668.9.peg.1344 or 220668.9.peg.213 | -
Gly-Cys aminopeptidase | Gly-Cys + H2O -> L-cysteine + Glycine | cytosol | - | 220668.9.peg.1344 or 220668.9.peg.213 | -

Genes: 220668.9.peg.1344, 220668.9.peg.213